filtered-Reactions.tbl (DriesClose/Validation-PaRMMoSaHN): fatty acid beta-oxidation II (peroxisome)
Organism: an organism or community that the file does not name
19 reactions and 2 genes.

- CoA + 3-Oxoadipyl-CoA -> Acetyl-CoA + Succinyl-CoA in the cytosol. Succinyl-CoA:acetyl-CoA C-acyltransferase (EC 2.3.1.9, 2.3.1.16), encoded by KDHFCO_04870 or KDHFCO_10185.
- Acetyl-CoA + Propionyl-CoA <-> CoA + 2-Methylacetoacetyl-CoA in the cytosol. acetyl-CoA:propanoyl-CoA 2-C-acetyltransferase (EC 2.3.1.9, 2.3.1.16), encoded by KDHFCO_04870 or KDHFCO_10185.
- Acetyl-CoA + Butyryl-CoA <-> CoA + 3-Oxohexanoyl-CoA in the cytosol. butanoyl-CoA:acetyl-CoA C-butanoyltransferase (EC 2.3.1.9, 2.3.1.16), encoded by KDHFCO_04870 or KDHFCO_10185.
- Acetyl-CoA + Octanoyl-CoA <-> CoA + 3-Oxodecanoyl-CoA in the cytosol. Octanoyl-CoA:acetyl-CoA C-acyltransferase (EC 2.3.1.9, 2.3.1.16), encoded by KDHFCO_04870 or KDHFCO_10185.
- Acetyl-CoA + Myristoyl-CoA <-> CoA + 3-Oxopalmitoyl-CoA in the cytosol. myristoyl-CoA:acetylCoA C-myristoyltransferase (EC 2.3.1.9, 2.3.1.16), encoded by KDHFCO_04870 or KDHFCO_10185.
- Acetyl-CoA + Decanoyl-CoA <-> CoA + 3-Oxododecanoyl-CoA in the cytosol. Decanoyl-CoA:acetyl-CoA C-acyltransferase (EC 2.3.1.9, 2.3.1.16), encoded by KDHFCO_04870 or KDHFCO_10185.
- Acetyl-CoA + Hexanoyl-CoA <-> CoA + 3-Oxooctanoyl-CoA in the cytosol. Hexanoyl-CoA:acetyl-CoA C-acyltransferase (EC 2.3.1.9, 2.3.1.16), encoded by KDHFCO_04870 or KDHFCO_10185.
- CoA + Benzoyl acetyl-CoA <-> H+ + Acetyl-CoA + Benzoyl-CoA in the cytosol. rxn03796 (EC 2.3.1.9, 2.3.1.16), encoded by KDHFCO_04870 or KDHFCO_10185.
- Acetyl-CoA + Acyl-CoA <-> CoA + 3-Oxoacyl-CoA in the cytosol. Acyl-CoA:acetyl-CoA C-acyltransferase (EC 2.3.1.9, 2.3.1.16), encoded by KDHFCO_04870 or KDHFCO_10185.
- Acetyl-CoA + Lauroyl-CoA <-> CoA + 3-Oxotetradecanoyl-CoA in the cytosol. Lauroyl-CoA:acetyl-CoA C-acyltransferase (EC 2.3.1.9, 2.3.1.16), encoded by KDHFCO_04870 or KDHFCO_10185.
- Acetyl-CoA + OPC6-CoA <-> CoA + 3-Oxo-OPC8-CoA in the cytosol. rxn07681 (EC 2.3.1.9, 2.3.1.16), encoded by KDHFCO_04870 or KDHFCO_10185.
- Acetyl-CoA + OPC4-CoA <-> CoA + 3-Oxo-OPC6-CoA in the cytosol. rxn07685 (EC 2.3.1.9, 2.3.1.16), encoded by KDHFCO_04870 or KDHFCO_10185.
- Acetyl-CoA + (+)-7-Isojasmonic acid CoA <-> CoA + 3-Oxo-OPC4-CoA in the cytosol. rxn07689 (EC 2.3.1.9, 2.3.1.16), encoded by KDHFCO_04870 or KDHFCO_10185.
- Acetyl-CoA + (4Z,7Z,10Z,13Z,16Z,19Z)-Docosahexaenoyl-CoA <-> CoA + (6Z,9Z,12Z,15Z,18Z,21Z)-3-Oxotetracosahexa-6,9,12,15,18,21-enoyl-CoA in the cytosol. rxn07727 (EC 2.3.1.9, 2.3.1.16), encoded by KDHFCO_04870 or KDHFCO_10185.
- Acetyl-CoA + (4Z,7Z,10Z,13Z,16Z)-Docosapentaenoyl-CoA <-> CoA + (6Z,9Z,12Z,15Z,18Z)-3-Oxotetracosapenta-6,9,12,15,18-enoyl-CoA in the cytosol. rxn07743 (EC 2.3.1.9, 2.3.1.16), encoded by KDHFCO_04870 or KDHFCO_10185.
- CoA + 7-Methyl-3-oxo-6-octenoyl-CoA <-> Acetyl-CoA + 5-Methylhex-4-enoyl-CoA in the cytosol. 7-methyl-3-oxo-6-octenoyl-CoA:acetyl-CoA C-acyltransferase (EC 2.3.1.9, 2.3.1.16), encoded by KDHFCO_04870 or KDHFCO_10185.
- CoA + 5-Methyl-3-oxo-4-hexenoyl-CoA <-> H+ + Acetyl-CoA + Dimethylacryloyl-CoA in the cytosol. 3-methylcrotonyl-CoA:acetyl-CoA C-acyltransferase (EC 2.3.1.9, 2.3.1.16), encoded by KDHFCO_04870 or KDHFCO_10185.
- CoA + 3alpha,7alpha-Dihydroxy-5beta-24-oxocholestanoyl-CoA -> Propionyl-CoA + Chenodeoxyglycocholoyl-CoA in the cytosol. acetyl-CoA C-acyltransferase, putative / 3-ketoacyl-CoA thiolase, putative (EC 2.3.1.9, 2.3.1.16), encoded by KDHFCO_04870 or KDHFCO_10185.
- CoA + 3-Oxostearoyl-CoA -> H+ + Acetyl-CoA + Palmitoyl-CoA in the cytosol. 3-ketoacyl-CoA thiolase (EC 2.3.1.9, 2.3.1.16), encoded by KDHFCO_04870 or KDHFCO_10185.